One subsystem of AGORA2 Streptococcus agalactiae FSL S3 014, a genome-scale metabolic model of Streptococcus agalactiae FSL S3 014, version 2.01: 6 reactions and 6 genes.

1. 5-Hydroxy-L-Tryptophan Decarboxy-Lyase, EC 4.1.1.28
   5-hydroxy-L-tryptophan + H+ => CO2 + Serotonin  (cytosol)
   Genes: SAG0039_RS117870 or WP_000019267.1

2. 5-Hydroxykynurenamine Decarboxy-Lyase, EC 4.1.1.28
   5-hydroxykynurenine + H+ => 5-Hydroxykynurenamine + CO2  (cytosol)
   Genes: SAG0039_RS117870 or WP_000019267.1

3. Acetyl Coenzyme A C-Acetyltransferase, EC 2.3.1.9
   2 Acetyl-CoA <=> Acetoacetyl-CoA + CoA  (cytosol)
   Genes: SAG0039_RS119230 or (SAG0039_RS119230 or WP_000796097.1)

4. 5-(2-Formylethyl)-4,6-dihydroxypicolinate: NADP+ Oxidoreductase
   5-(beta-Formylethyl)-4,6-dihydroxypicolinate + H2O + NADP+ <=> 5-(beta-Carboxyethyl)-4,6-dihydroxypicolinate + 2 H+ + NADPH  (cytosol)
   Genes: WP_000542450.1 or SAG0039_RS121170

5. 5-(2-Formylethyl)-4,6-dihydroxypicolinate: NAD+ Oxidoreductase
   5-(beta-Formylethyl)-4,6-dihydroxypicolinate + H2O + NAD+ <=> 5-(beta-Carboxyethyl)-4,6-dihydroxypicolinate + 2 H+ + NADH  (cytosol)
   Genes: SAG0039_RS121170 or WP_000542450.1

6. L-Tryptophan Decarboxy-Lyase, EC 4.1.1.28
   H+ + L-tryptophan => CO2 + Tryptamine  (cytosol)
   Genes: SAG0039_RS117870 or WP_000019267.1

Genes: SAG0039_RS117870, WP_000019267.1, SAG0039_RS119230, WP_000796097.1, WP_000542450.1, SAG0039_RS121170

Subsystem: Tryptophan metabolism